A KEGG organism pathway
Organism: Mycobacterium avium subsp. paratuberculosis E1 (Prokaryotes > Bacteria > Actinomycetota > Mycobacterium)
Derived from the reference map by orthology, which does not show that the pathway is active here.

[Reaction sequence 1]
(1) Sulfate <=> Adenylyl sulfate. ATP + Sulfate <=> Diphosphate + Adenylyl sulfate (R00529, EC 2.7.7.4). Catalysed by bifunctional enzyme CysN/CysC: RC58_06620; sulfate adenylyltransferase subunit 2: RC58_06615; sulfate adenylyltransferase: RC58_06040.
(2) Adenylyl sulfate => 3'-Phosphoadenylyl sulfate. ATP + Adenylyl sulfate <=> ADP + 3'-Phosphoadenylyl sulfate (R00509, EC 2.7.1.25). Catalysed by adenylylsulfate kinase: RC58_06035; bifunctional enzyme CysN/CysC: RC58_06620.
(3) 3'-Phosphoadenylyl sulfate => Sulfite. Thioredoxin + 3'-Phosphoadenylyl sulfate <=> Thioredoxin disulfide + Sulfite + Adenosine 3',5'-bisphosphate (R02021, EC 1.8.4.8). Catalysed by phosphoadenosine phosphosulfate reductase: RC58_08055, RC58_08940.
(4) Sulfite <=> Hydrogen sulfide. Hydrogen sulfide + 3 NADP+ + 3 H2O <=> Sulfite + 3 NADPH + 3 H+ (R00858, EC 1.8.1.2). Catalysed by sulfite reductase (NADPH) flavoprotein alpha-component: RC58_08595. Alternatively: Hydrogen sulfide + 6 Oxidized ferredoxin + 3 H2O <=> Sulfite + 6 Reduced ferredoxin + 6 H+ (R00859, EC 1.8.7.1). Catalysed by sulfite reductase (ferredoxin): RC58_08060, RC58_08945.

[Reaction sequence 2]
(1) L-Serine => O-Acetyl-L-serine. L-Serine + Acetyl-CoA <=> O-Acetyl-L-serine + CoA (R00586, EC 2.3.1.30). Catalysed by serine O-acetyltransferase: RC58_08490.
(2) O-Acetyl-L-serine + Hydrogen sulfide => L-Cysteine. O-Acetyl-L-serine + Hydrogen sulfide <=> L-Cysteine + Acetate (R00897, EC 2.5.1.47). Catalysed by cysteine synthase: RC58_08495, RC58_17270.

[Further reactions]
* 3'-Phosphoadenylyl sulfate => Adenylyl sulfate. 3'-Phosphoadenylyl sulfate + H2O <=> Adenylyl sulfate + Orthophosphate (R00508, EC 3.1.3.7). Catalysed by 3'(2'), 5'-bisphosphate nucleotidase: RC58_08835, RC58_09750; bifunctional oligoribonuclease and PAP phosphatase NrnA: RC58_04425.
* O-Succinyl-L-homoserine + Hydrogen sulfide => Succinate + L-Homocysteine. O-Succinyl-L-homoserine + Hydrogen sulfide <=> L-Homocysteine + Succinate (R01288, EC 2.5.1.48, 2.5.1.-). Catalysed by cystathionine gamma-synthase: RC58_14030; O-succinylhomoserine sulfhydrylase: RC58_19805.
* Methanethiol => Dimethyl sulfide. S-Adenosyl-L-methionine + Methanethiol <=> S-Adenosyl-L-homocysteine + Dimethyl sulfide (R11546, EC 2.1.1.334). Catalysed by methanethiol S-methyltransferase: RC58_02070.
* Thiosulfate => Sulfite. Thiosulfate + Cyanide ion <=> Sulfite + Thiocyanate (R01931, EC 2.8.1.1). Catalysed by thiosulfate/3-mercaptopyruvate sulfurtransferase: RC58_01810, RC58_08890, RC58_15980.
* L-Homoserine => O-Succinyl-L-homoserine. Succinyl-CoA + L-Homoserine <=> CoA + O-Succinyl-L-homoserine (R01777, EC 2.3.1.46). Catalysed by homoserine O-acetyltransferase/O-succinyltransferase: RC58_01520.
* Alkanesulfonate => Sulfite. Alkanesulfonate + Reduced FMN + Oxygen <=> Aldehyde + FMN + Sulfite + H2O (R07210, EC 1.14.14.5). Catalysed by alkanesulfonate monooxygenase: RC58_13745.
* Methanesulfonic acid => Sulfite. Methanesulfonic acid + Reduced FMN + Oxygen <=> FMN + Sulfite + H2O + Formaldehyde (R10206, EC 1.14.14.34, 1.14.14.5). Catalysed by alkanesulfonate monooxygenase: RC58_13745.

[Other genes on the map]
* RC58_08035: sulfate ABC transporter substrate-binding protein [K23163]
* RC58_08040: sulfate ABC transporter permease [K02046]
* RC58_08045: sulfate ABC transporter [K02047]
* RC58_08050: sulfate ABC transporter ATP-binding protein [K02045; EC 7.3.2.3]
* RC58_10070: ABC transporter substrate-binding protein [K15553]
* RC58_18515: ABC transporter substrate-binding protein [K15553]
* RC58_10060: ABC transporter permease [K15554]
* RC58_13615: ABC transporter permease [K15554]
* RC58_18510: ABC transporter permease [K15554]
* RC58_10065: sulfonate ABC transporter ATP-binding protein [K15555; EC 7.6.2.14]
* RC58_13610: nitrate ABC transporter ATP-binding protein [K15555; EC 7.6.2.14]
* RC58_18520: ABC transporter [K15555; EC 7.6.2.14]

Name of this pathway: Sulfur metabolism - Mycobacterium avium subsp. paratuberculosis E1
KEGG pathway mavi00920
Class: Metabolism > Energy metabolism

[Modules complete in this genome]
* Cysteine biosynthesis, serine => cysteine (M00021)
* Assimilatory sulfate reduction, sulfate => H2S (M00176)
